Methylglyoxal Metabolism in an organism or community that the file does not name
Subsystem of NT5075 (franciscozorrilla/melanie_screen_GEMs), a genome-scale metabolic model of an organism or community that the file does not name. It holds 5 reactions and 4 genes.
The model file names no subsystems; reactions are grouped by the subsystem or pathway that their identifiers have in BiGG, VMH, KEGG or MetaCyc, so a group may be only a fragment of its pathway.

1. Methylglyoxal synthase (MGSA), EC 4.2.3.3
   Dihydroxyacetone phosphate -> Methylglyoxal + Phosphate  (cytosol)
   Genes: NC_012778_1_1328 or NC_012778_1_932 (can also be spontaneous)

2. D-Lactaldehyde:NAD+ 1-oxidoreductase (LALDO2x), EC 1.1.1.79
   H+ + Methylglyoxal + Nicotinamide adenine dinucleotide - reduced -> D-Lactaldehyde + Nicotinamide adenine dinucleotide  (cytosol)

3. Lacaldehyde reductase (R-propane-1,2-diol forming) (LCARR), EC 1.1.1.77
   H+ + D-Lactaldehyde + Nicotinamide adenine dinucleotide - reduced <-> (R)-Propane-1,2-diol + Nicotinamide adenine dinucleotide  (cytosol)
   Genes: NC_012780_1_312

4. Lactoylglutathione lyase (LGTHL), EC 4.4.1.5
   Reduced glutathione + Methylglyoxal -> (R)-S-Lactoylglutathione  (cytosol)

5. Hydroxyacylglutathione hydrolase (GLYOX), EC 3.1.2.6
   H2O + (R)-S-Lactoylglutathione -> Reduced glutathione + H+ + D-Lactate  (cytosol)
   Genes: NC_012780_1_443

Genes: NC_012780_1_443, NC_012780_1_312, NC_012778_1_1328, NC_012778_1_932